One subsystem of iCth446 (TrinhLab/ctherm-gem), a genome-scale metabolic model of an organism or community that the file does not name: 4 reactions.
The model file names no subsystems; reactions are grouped by the subsystem or pathway that their identifiers have in BiGG, VMH, KEGG or MetaCyc, so a group may be only a fragment of its pathway.

1. N-Acetylneuraminate 9-phosphate pyruvate-lyase (pyruvate-phosphorylating), EC 2.5.1.57
   Phosphoenolpyruvate + H2O + N-Acetylmannosamine 6-phosphate -> Phosphate + H+ + N-Acetylneuraminate 9-phosphate  (cytoplasm)

2. CMPSAS
   CTP + Neu5Ac -> CMP-N-acetylneuraminate + PPi  (cytoplasm)

3. UDP-N-acetyl-D-glucosamine 2-epimerase (Hydrolysis), EC 3.2.1.183, 5.1.3.14, 5.1.3.7
   UDP-N-acetylglucosamine + H2O <-> UDP + N-Acetyl-D-mannosamine  (cytoplasm)

4. CHTNASE
   2 H2O + Chitin -> 3 N-Acetyl-D-glucosamine  (cytoplasm)

Subsystem: Aminosugar metabolism